One subsystem of Path2Models BMID000000141473, a genome-scale metabolic model of Shigella dysenteriae serotype 1 (strain Sd197): 28 reactions and 53 genes.
The model assigns no subsystems; reactions are grouped by the KEGG pathway of their KEGG reaction, so a group may be only a fragment of its pathway. Arrows are two-way because the pipeline did not curate directions.

1. 5-phosphoribosylamine:diphosphate phospho-alpha-D-ribosyltransferase (glutamate-amidating), EC 2.4.2.14
   H2O + L-glutamine zwitterion + 5-phosphoribosyl diphosphate ⇌ diphosphate(3-) + 5-phosphonato-D-ribosylaminium(1-) + L-glutamate  (intracellular)
   Genes: SDY_2511 or MetaCyc_GJEW_2507_MONOMER
   KEGG R01072

2. hydrogen-carbonate:L-glutamine amido-ligase (ADP-forming, carbamate-phosphorylating), EC 6.3.5.5
   H2O + 2 ATP + L-glutamine zwitterion + bicarbonate ⇌ 2 H(+) + carbamoyl phosphate(2-) + 2 ADP + L-glutamate + phosphate  (intracellular)
   Genes: SDY_0054 or SDY_0055 or MetaCyc_GJEW_54_MONOMER or MetaCyc_GJEW_55_MONOMER
   KEGG R00575

3. carbamoyl-phosphate:L-aspartate carbamoyltransferase, EC 2.1.3.2
   H(+) + N-carbamoyl-L-aspartate(2-) + phosphate ⇌ carbamoyl phosphate(2-) + L-aspartate(1-)  (intracellular)
   Genes: SDY_4263 or SDY_4264 or MetaCyc_GJEW_4259_MONOMER or MetaCyc_GJEW_4260_MONOMER
   KEGG R01397

4. IMP:L-aspartate ligase (GDP-forming), EC 6.3.4.4
   H(+) + IMP(2-) + L-aspartate(1-) + GTP ⇌ 2 H(+) + GDP(2-) + N(6)-(1,2-dicarboxylatoethyl)-AMP(4-) + phosphate  (intracellular)
   Genes: SDY_4412 or MetaCyc_GJEW_4408_MONOMER
   KEGG R01135

5. N6-(1,2-dicarboxyethyl)AMP AMP-lyase (fumarate-forming), EC 4.3.2.2
   AMP + fumarate(2-) ⇌ N(6)-(1,2-dicarboxylatoethyl)-AMP(4-)  (intracellular)
   Genes: SDY_2021 or MetaCyc_GJEW_2017_MONOMER
   KEGG R01083

6. L-aspartate:ammonia ligase (AMP-forming), EC 6.3.1.1, 6.3.5.4
   H(+) + diphosphate(3-) + AMP + L-asparagine zwitterion ⇌ NH4(+) + ATP + L-aspartate(1-)  (intracellular)
   Genes: SDY_4004 or SDY_0608 or SDY_1506 or SDY_3115 or MetaCyc_GJEW_604_MONOMER or MetaCyc_GJEW_4000_MONOMER
   KEGG R00483

7. L-aspartate:L-glutamine amido-ligase (AMP-forming), EC 6.3.5.4
   H2O + ATP + L-glutamine zwitterion + L-aspartate(1-) ⇌ H(+) + diphosphate(3-) + AMP + L-asparagine zwitterion + L-glutamate  (intracellular)
   Genes: SDY_0608 or SDY_1506 or SDY_3115 or SDY_4004 or SDY_3393 or SDY_3394 or MetaCyc_GJEW_604_MONOMER
   KEGG R00578

8. L-Asparagine amidohydrolase, EC 3.5.1.1, 3.5.1.38, 3.5.5.4
   NH4(+) + L-aspartate(1-) ⇌ L-asparagine zwitterion + H2O  (intracellular)
   Genes: SDY_1506 or SDY_3115 or SDY_0608 or SDY_4004 or MetaCyc_GJEW_755_MONOMER or MetaCyc_GJEW_1502_MONOMER or MetaCyc_GJEW_3111_MONOMER
   KEGG R00485

9. L-Aspartate:2-oxoglutarate aminotransferase, EC 2.6.1.1
   oxaloacetate + L-glutamate ⇌ 2-oxoglutarate + L-aspartate(1-)  (intracellular)
   Genes: SDY_2329 or MetaCyc_GJEW_2482_MONOMER
   KEGG R00355

10. L-Alanine:2-oxoglutarate aminotransferase, EC 2.6.1.2
   pyruvate + L-glutamate ⇌ 2-oxoglutarate + L-alanine zwitterion  (intracellular)
   Genes: SDY_2486 or MetaCyc_GJEW_2482_MONOMER
   KEGG R00258

11. L-Glutamate:NADP+ oxidoreductase (transaminating), EC 1.4.1.13
   H(+) + 2-oxoglutarate + L-glutamine zwitterion + NADPH ⇌ NADP(+) + 2 L-glutamate  (intracellular)
   Genes: SDY_3393 or SDY_3394 or SDY_1514 or SDY_2329 or SDY_0608 or MetaCyc_GJEW_3389_MONOMER or MetaCyc_GJEW_3390_MONOMER
   KEGG R00114

12. L-glutamate:NAD+ oxidoreductase (transaminating), EC 1.4.1.14
   H(+) + NADH(2-) + 2-oxoglutarate + L-glutamine zwitterion ⇌ NAD(+) + 2 L-glutamate  (intracellular)
   Genes: SDY_3393 or SDY_3394 or SDY_1514 or SDY_2329 or SDY_0608
   KEGG R00093

13. L-Glutamate:NADP+ oxidoreductase (deaminating), EC 1.4.1.13, 1.4.1.2, 1.4.1.3, 1.4.1.4
   H2O + NADP(+) + L-glutamate ⇌ H(+) + NH4(+) + 2-oxoglutarate + NADPH  (intracellular)
   Genes: SDY_1514 or SDY_2329 or SDY_3393 or SDY_3394 or MetaCyc_GJEW_1510_MONOMER or MetaCyc_GJEW_3389_MONOMER or MetaCyc_GJEW_3390_MONOMER
   KEGG R00248

14. L-glutamate:NAD+ oxidoreductase (deaminating), EC 1.4.1.2, 1.4.1.3, 1.4.1.4
   H2O + NAD(+) + L-glutamate ⇌ H(+) + NADH(2-) + NH4(+) + 2-oxoglutarate  (intracellular)
   Genes: SDY_1514 or SDY_2329 or SDY_3393 or SDY_3394
   KEGG R00243

15. 4-aminobutanoate:2-oxoglutarate aminotransferase, EC 2.6.1.19
   4-oxobutanoate + L-glutamate ⇌ 4-aminobutanoate + 2-oxoglutarate  (intracellular)
   KEGG R01648

16. L-glutamate 1-carboxy-lyase (4-aminobutanoate-forming), EC 4.1.1.15, 4.1.1.19
   H(+) + L-glutamate ⇌ CO(2) + 4-aminobutanoate  (intracellular)
   Genes: SDY_1615 or SDY_3532 or MetaCyc_GJEW_1611_MONOMER or MetaCyc_GJEW_3528_MONOMER
   KEGG R00261

17. L-Alanine:NAD+ oxidoreductase (deaminating), EC 1.4.1.1
   H2O + L-alanine zwitterion + NAD(+) ⇌ H(+) + NADH(2-) + NH4(+) + pyruvate  (intracellular)
   Genes: SDY_2486
   KEGG R00396

18. Succinate-semialdehyde:NAD+ oxidoreductase, EC 1.2.1.16, 1.2.1.24
   2 H(+) + NADH(2-) + succinate(2-) ⇌ 4-oxobutanoate + H2O + NAD(+)  (intracellular)
   KEGG R00713

19. Succinate-semialdehyde:NADP+ oxidoreductase, EC 1.2.1.16, 1.2.1.79
   2 H(+) + succinate(2-) + NADPH ⇌ 4-oxobutanoate + H2O + NADP(+)  (intracellular)
   Genes: MetaCyc_GJEW_1628_MONOMER
   KEGG R00714

20. L-Aspartic acid:oxygen oxidoreductase (deaminating), EC 1.4.3.15, 1.4.3.16, 1.4.3.2
   H2O + dioxygen + L-aspartate(1-) ⇌ NH4(+) + hydrogen peroxide + oxaloacetate  (intracellular)
   Genes: SDY_2815
   KEGG R00357

21. L-Aspartate ammonia-lyase, EC 3.5.1.38, 4.3.1.1
   NH4(+) + fumarate(2-) ⇌ L-aspartate(1-)  (intracellular)
   Genes: SDY_4444 or MetaCyc_GJEW_4440_MONOMER
   KEGG R00490

22. L-Citrulline:L-aspartate ligase (AMP-forming), EC 6.3.4.5
   H(+) + diphosphate(3-) + AMP + (N(omega)-L-arginino)succinate(1-) ⇌ L-citrulline zwitterion + ATP + L-aspartate(1-)  (intracellular)
   Genes: SDY_3351 or MetaCyc_GJEW_3347_MONOMER
   KEGG R01954

23. L-alanine:oxaloacetate aminotransferase, EC 2.6.1.12
   pyruvate + L-aspartate(1-) ⇌ L-alanine zwitterion + oxaloacetate  (intracellular)
   Genes: SDY_2486
   KEGG R00400

24. L-Alanine:glyoxylate aminotransferase, EC 2.6.1.44
   pyruvate + glycine ⇌ L-alanine zwitterion + glyoxylate  (intracellular)
   Genes: SDY_2486
   KEGG R00369

25. L-Glutamate:ammonia ligase (ADP-forming), EC 6.3.1.2
   H(+) + L-glutamine zwitterion + ADP + phosphate ⇌ NH4(+) + ATP + L-glutamate  (intracellular)
   Genes: SDY_3873 or SDY_1631 or MetaCyc_GJEW_1943_MONOMER or MetaCyc_GJEW_3869_MONOMER
   KEGG R00253

26. L-Glutamine amidohydrolase, EC 1.4.1.13, 1.4.7.1, 3.5.1.2, 3.5.1.38, 4.3.3.6, 6.3.5.4, 6.3.5.5
   H2O + L-glutamine zwitterion ⇌ NH4(+) + L-glutamate  (intracellular)
   Genes: SDY_1631 or SDY_3873 or MetaCyc_GJEW_604_MONOMER or MetaCyc_GJEW_54_MONOMER or MetaCyc_GJEW_55_MONOMER or MetaCyc_GJEW_1627_MONOMER or MetaCyc_GJEW_3389_MONOMER or MetaCyc_GJEW_3390_MONOMER
   KEGG R00256

27. L-glutamine:D-fructose-6-phosphate isomerase (deaminating), EC 2.6.1.16
   L-glutamine zwitterion + beta-D-fructofuranose 6-phosphate(2-) ⇌ 2-ammonio-2-deoxy-D-glucopyranose 6-phosphate(1-) + L-glutamate  (intracellular)
   Genes: SDY_4019 or SDY_0612 or SDY_2030 or MetaCyc_GJEW_4015_MONOMER
   KEGG R00768

28. 2-(Nomega-L-arginino)succinate arginine-lyase (fumarate-forming), EC 4.3.2.1
   L-argininium(1+) + fumarate(2-) ⇌ (N(omega)-L-arginino)succinate(1-)  (intracellular)
   Genes: SDY_3795 or MetaCyc_GJEW_3791_MONOMER
   KEGG R01086

Subsystem: Alanine, aspartate and glutamate metabolism